# Degradation of flavonoids - Serratia sp. SCBI
KEGG pathway sers00946
Organism: Serratia sp. SCBI (Prokaryotes > Bacteria > Enterobacteria > Serratia)
Derived from the reference map by orthology, which does not show that the pathway is active here.
Only part of this genome's gene assignments is listed here.
Class: Metabolism > Biosynthesis of other secondary metabolites

Reactions
- Daidzin => Daidzein. Daidzin + H2O <=> Daidzein + beta-D-Glucose (R13051, EC 3.2.1.21). Catalysed by beta-glucosidase: SERRSCBI_06365.
- Genistin => Genistein. Genistin + H2O <=> Genistein + beta-D-Glucose (R13052, EC 3.2.1.21). Catalysed by beta-glucosidase: SERRSCBI_06365.
- Isoquercitrin => Quercetin. Isoquercitrin + H2O <=> Quercetin + beta-D-Glucose (R13065, EC 3.2.1.21). Catalysed by beta-glucosidase: SERRSCBI_06365.
- Naringenin 7-O-beta-D-glucoside => Naringenin. Naringenin 7-O-beta-D-glucoside + H2O <=> Naringenin + beta-D-Glucose (R13081, EC 3.2.1.21). Catalysed by beta-glucosidase: SERRSCBI_06365.
